742743.3 (emmamglass/ProbioticsAndWomensHealth): Valine, leucine and isoleucine biosynthesis
Organism: Dialister succinatiphilus YIT 11850
8 reactions and 4 genes.
The model file names no subsystems; reactions are grouped by the subsystem or pathway that their identifiers have in BiGG, VMH, KEGG or MetaCyc, so a group may be only a fragment of its pathway.
Identifiers like dho:Dia5BBH33_01460 are KEGG genes, often of other species, which seem to stand in for this genome's matching genes.

reaction | equation | compartment | EC | gene rule | PMID
rxn37956_c: (2R,3S)-3-isopropylmalate:NAD+ oxidoreductase | 3-Isopropylmalate + NAD <-> 2-isopropyl-3-oxosuccinate + NADH + H+ | cytosol | 1.1.1.85 | dho:Dia5BBH33_01460 | -
rxn30334_c: (S)-2-acetolactate pyruvate-lyase (carboxylating) | 2 Pyruvate + H+ -> CO2 + (2S)-2-hydroxy-2-methyl-3-oxobutanoate | cytosol | 2.2.1.6, 4.1.3.18 | pet:PEIBARAKI_4476 | -
rxn33015_c: Isopropylmalate Isomerase | 3-Isopropylmalate <-> 2-Isopropylmaleate + H2O | cytosol | 4.2.1.33 | dho:Dia5BBH33_01450 or dho:Dia5BBH33_01440 | -
rxn27543_c: Isopropylmalate Isomerase | 2-Isopropylmalate <-> H2O + 2-Isopropylmaleate | cytosol | 4.2.1.33 | dho:Dia5BBH33_01450 or dho:Dia5BBH33_01440 | -
rxn32196_c: (R)-2-Methylmalate Hydro-Lyase | D-Citramalate <-> H2O + Citraconate | cytosol | 4.2.1.35 | dho:Dia5BBH33_01450 or dho:Dia5BBH33_01440 | -
rxn33387_c: 2-methylmaleate hydratase | Citraconate + H2O <-> D-erythro-3-Methylmalate | cytosol | - | dho:Dia5BBH33_01450 or dho:Dia5BBH33_01440 | -
rxn32091_c: (2R,3S)-3-methylmalate:NAD+ oxidoreductase | D-erythro-3-Methylmalate + NAD -> 2-Oxobutyrate + NADH + CO2 | cytosol | 1.1.1.85 | dho:Dia5BBH33_01460 | -
rxn27667_c: Acetolactate Synthase | Pyruvate + H+ + 2-Oxobutyrate <-> CO2 + 2-Aceto-2-hydroxybutanoate | cytosol | 2.2.1.6 | pet:PEIBARAKI_4476 | -

Genes: dho:Dia5BBH33_01460, pet:PEIBARAKI_4476, dho:Dia5BBH33_01450, dho:Dia5BBH33_01440